Transport, extracellular in Mycobacterium abscessus 4S 0303
Subsystem of AGORA2 Mycobacterium abscessus 4S 0303, a genome-scale metabolic model of Mycobacterium abscessus 4S 0303, version 2.01. It holds 131 reactions and 91 genes.
Reactions are grouped by the subsystem they have in other AGORA2 strains.

1. 1,2 diacylglycerol transport (extracellular to cytoplasm, n-C18:0)
   1,2-Diacyl-sn-glycerol (dioctadecanoyl, n-C18:0) [extracellular] → 1,2-Diacyl-sn-glycerol (dioctadecanoyl, n-C18:0) [cytoplasm]

2. Transport of 4-Aminobutyrate  via Proton Symport, Reversible
   4-Aminobutanoate [extracellular] + H+ [extracellular] ⇌ 4-Aminobutanoate [cytoplasm] + H+ [cytoplasm]
   Genes: HJ81_RS00570

3. acetate transporter
   Acetate [extracellular] ⇌ Acetate [cytoplasm]

4. Adenosine Transport Cnt3
   Adenosine [extracellular] + H+ [extracellular] ⇌ Adenosine [cytoplasm] + H+ [cytoplasm]
   Genes: HJ81_RS01765

5. Adenosylcobalamin transport via ABC system
   Adenosylcobalamin [extracellular] + ATP [cytoplasm] + H2O [cytoplasm] → Adenosylcobalamin [cytoplasm] + ADP [cytoplasm] + H+ [cytoplasm] + phosphate [cytoplasm]
   Genes: 1001722.3.655_54.peg

6. L-alanyl-L-aspartate transport via ABC system
   L-alanyl-L-aspartate [extracellular] + ATP [cytoplasm] + H2O [cytoplasm] → ADP [cytoplasm] + L-alanyl-L-aspartate [cytoplasm] + H+ [cytoplasm] + phosphate [cytoplasm]
   Genes: HJ81_RS18035 or HJ81_RS20265 or HJ81_RS05165 or HJ81_RS10545

7. L-alanyl-L-glutamine transport via ABC system
   L-alanyl-L-glutamine [extracellular] + ATP [cytoplasm] + H2O [cytoplasm] → ADP [cytoplasm] + L-alanyl-L-glutamine [cytoplasm] + H+ [cytoplasm] + phosphate [cytoplasm]
   Genes: HJ81_RS18035 or HJ81_RS20265 or HJ81_RS05165 or HJ81_RS10545

8. L-alanyl-L-glutamate transport via ABC system
   L-alanyl-L-glutamate [extracellular] + ATP [cytoplasm] + H2O [cytoplasm] → ADP [cytoplasm] + L-alanyl-L-glutamate [cytoplasm] + H+ [cytoplasm] + phosphate [cytoplasm]
   Genes: HJ81_RS18035 or HJ81_RS05165 or HJ81_RS10545 or HJ81_RS20265

9. L-alanylglycine transport via ABC system
   L-alanylglycine [extracellular] + ATP [cytoplasm] + H2O [cytoplasm] → ADP [cytoplasm] + L-alanylglycine [cytoplasm] + H+ [cytoplasm] + phosphate [cytoplasm]
   Genes: HJ81_RS18035 or HJ81_RS20265 or HJ81_RS10545 or HJ81_RS05165

10. L-alanyl-L-histidine transport via ABC system
   L-alanyl-L-histidine [extracellular] + ATP [cytoplasm] + H2O [cytoplasm] → ADP [cytoplasm] + L-alanyl-L-histidine [cytoplasm] + H+ [cytoplasm] + phosphate [cytoplasm]
   Genes: HJ81_RS18035 or HJ81_RS05165 or HJ81_RS10545 or HJ81_RS20265

11. L-alanyl-L-leucine transport via ABC system
   L-alanyl-L-leucine [extracellular] + ATP [cytoplasm] + H2O [cytoplasm] → ADP [cytoplasm] + L-alanyl-L-leucine [cytoplasm] + H+ [cytoplasm] + phosphate [cytoplasm]
   Genes: HJ81_RS18035 or HJ81_RS10545 or HJ81_RS05165 or HJ81_RS20265

12. Transport of Alanine via Pat4
   L-alanine [extracellular] ⇌ L-alanine [cytoplasm]
   Genes: 1001722.3.3636.peg

13. L-alanyl-L-threonine transport via ABC system
   L-alanyl-L-threonine [extracellular] + ATP [cytoplasm] + H2O [cytoplasm] → ADP [cytoplasm] + L-alanyl-L-threonine [cytoplasm] + H+ [cytoplasm] + phosphate [cytoplasm]
   Genes: HJ81_RS18035 or HJ81_RS05165 or HJ81_RS10545 or HJ81_RS20265

14. Allatoin transport in via proton symport
   Allantoin [extracellular] + H+ [extracellular] ⇌ Allantoin [cytoplasm] + H+ [cytoplasm]
   Genes: HJ81_RS10855 or HJ81_RS18570 or HJ81_RS07790

15. L-arabinose transport via ABC system, EC 3.6.3.17
   L-arabinose [extracellular] + ATP [cytoplasm] + H2O [cytoplasm] → ADP [cytoplasm] + L-arabinose [cytoplasm] + H+ [cytoplasm] + phosphate [cytoplasm]
   Genes: unknown genes and HJ81_RS13365

16. butanesulfonate transport via ABC system
   ATP [cytoplasm] + butanesulfonate [extracellular] + H2O [cytoplasm] → ADP [cytoplasm] + butanesulfonate [cytoplasm] + H+ [cytoplasm] + phosphate [cytoplasm]
   Genes: (HJ81_RS16510 or HJ81_RS19200) and HJ81_RS19195 and HJ81_RS19205

17. Benzamide transport via proton symport
   Benzamide [extracellular] + H+ [extracellular] ⇌ Benzamide [cytoplasm] + H+ [cytoplasm]

18. beta-glucuronidase reaction product export Benzoate
   benzoate [cytoplasm] → benzoate [extracellular]

19. Calcium transport via proton antiport, irreversible
   calcium(2+) [extracellular] + H+ [cytoplasm] → calcium(2+) [cytoplasm] + H+ [extracellular]

20. Cob(1)alamin transport via ABC system, EC 3.6.3.33
   ATP [cytoplasm] + Cob(I)alamin [extracellular] + H2O [cytoplasm] → ADP [cytoplasm] + Cob(I)alamin [cytoplasm] + H+ [cytoplasm] + phosphate [cytoplasm]
   Genes: unknown gene and HJ81_RS19825 and HJ81_RS19830 and unknown gene

21. Cob(II)alamin transport via ABC system
   ATP [cytoplasm] + Cob(II)alamin [extracellular] + H2O [cytoplasm] → ADP [cytoplasm] + Cob(II)alamin [cytoplasm] + H+ [cytoplasm] + phosphate [cytoplasm]
   Genes: unknown gene and HJ81_RS19825 and HJ81_RS19830

22. cadmium transport out via ABC system, EC 3.6.3.3, 3.6.3.46
   ATP [cytoplasm] + Cadmium [cytoplasm] + H2O [cytoplasm] → ADP [cytoplasm] + Cadmium [extracellular] + H+ [cytoplasm] + phosphate [cytoplasm]
   Genes: HJ81_RS04825

23. cadmium transport out via antiport, reversible
   Cadmium [cytoplasm] + H+ [extracellular] + potassium [extracellular] ⇌ Cadmium [extracellular] + H+ [cytoplasm] + potassium [cytoplasm]
   Genes: HJ81_RS21330 or HJ81_RS11850

24. potassium transport via uniport reversible (facilitated diffusion)
   potassium [extracellular] ⇌ potassium [cytoplasm]

25. potassium proton antiporter irreversible
   H+ [extracellular] + potassium [cytoplasm] → H+ [cytoplasm] + potassium [extracellular]
   Genes: HJ81_RS01160 or HJ81_RS10025 or HJ81_RS10020

26. H+/K+ Gastric/Non-Gastric P-ATPase And ABC ATPase, EC 3.6.3.10, 3.6.3.12
   ATP [cytoplasm] + H2O [cytoplasm] + potassium [extracellular] → ADP [cytoplasm] + H+ [extracellular] + potassium [cytoplasm] + phosphate [cytoplasm]
   Genes: HJ81_RS08685 or HJ81_RS08680 or HJ81_RS08690

27. Zinc transport out via antiport
   H+ [extracellular] + potassium [extracellular] + Zinc [cytoplasm] ⇌ H+ [cytoplasm] + potassium [cytoplasm] + Zinc [extracellular]
   Genes: HJ81_RS11850 or HJ81_RS21330

28. zinc transport via ABC system, EC 3.6.3.5
   ATP [cytoplasm] + H2O [cytoplasm] + Zinc [extracellular] → ADP [cytoplasm] + H+ [cytoplasm] + phosphate [cytoplasm] + Zinc [cytoplasm]
   Genes: HJ81_RS19695 and HJ81_RS19690 and HJ81_RS19700

29. L-cysteinylglycine transport via ABC system
   ATP [cytoplasm] + L-cysteinylglycine [extracellular] + H2O [cytoplasm] → ADP [cytoplasm] + L-cysteinylglycine [cytoplasm] + H+ [cytoplasm] + phosphate [cytoplasm]
   Genes: HJ81_RS18035 or HJ81_RS05165 or HJ81_RS10545 or HJ81_RS20265

30. CO2 Transporter via Diffusion
   CO2 [extracellular] ⇌ CO2 [cytoplasm]

31. cobalt transport in/out via permease (no H+)
   Co2+ [cytoplasm] ⇌ Co2+ [extracellular]
   Genes: HJ81_RS15045

32. cytosine transport in via proton symport
   cytosine [extracellular] + H+ [extracellular] → cytosine [cytoplasm] + H+ [cytoplasm]
   Genes: HJ81_RS07790 or HJ81_RS18570 or HJ81_RS10855

33. Cytidine Transport in via Proton Symport, Reversible
   Cytidine [extracellular] + H+ [extracellular] ⇌ Cytidine [cytoplasm] + H+ [cytoplasm]
   Genes: HJ81_RS01765

34. deoxyadenosine transport in via proton symport reversible
   2-deoxyadenosine [extracellular] + H+ [extracellular] ⇌ 2-deoxyadenosine [cytoplasm] + H+ [cytoplasm]
   Genes: HJ81_RS01765 and unknown gene

35. D-Alanine Transport via Proton Symport
   D-alanine [extracellular] + H+ [extracellular] ⇌ D-alanine [cytoplasm] + H+ [cytoplasm]
   Genes: HJ81_RS05440 or (HJ81_RS05440 and unknown gene)

36. deoxycytidine transport in via proton symport reversible
   Deoxycytidine [extracellular] + H+ [extracellular] ⇌ Deoxycytidine [cytoplasm] + H+ [cytoplasm]
   Genes: HJ81_RS01765

37. Gemcitabine (2,2-difluorodeoxycytidine) Purine nucleoside ABC transporter
   ATP [cytoplasm] + Gemcitabine [extracellular] + H2O [cytoplasm] → ADP [cytoplasm] + Gemcitabine [cytoplasm] + H+ [cytoplasm] + phosphate [cytoplasm]

38. 2,2-Difluorodeoxyuridine export
   2,2-Difluorodeoxyuridine [cytoplasm] → 2,2-Difluorodeoxyuridine [extracellular]

39. deoxyguanosine transport in via proton symport
   Deoxyguanosine [extracellular] + H+ [extracellular] → Deoxyguanosine [cytoplasm] + H+ [cytoplasm]
   Genes: HJ81_RS01765

40. 2,3-dihydroxicinnamic acid transport in via proton symport reversible
   2,3-dihydroxicinnamic acid [extracellular] + H+ [extracellular] ⇌ 2,3-dihydroxicinnamic acid [cytoplasm] + H+ [cytoplasm]

41. 3-(2,3-Dihydroxyphenyl)propanoate transport in via proton symport reversible
   3-(2,3-Dihydroxyphenyl)propanoate [extracellular] + H+ [extracellular] ⇌ 3-(2,3-Dihydroxyphenyl)propanoate [cytoplasm] + H+ [cytoplasm]

42. deoxyinosine transport in via proton symport
   Deoxyinosine [extracellular] + H+ [extracellular] → Deoxyinosine [cytoplasm] + H+ [cytoplasm]
   Genes: HJ81_RS01765

43. d_Serine transport via proton symport
   H+ [extracellular] + D-serine [extracellular] ⇌ H+ [cytoplasm] + D-serine [cytoplasm]
   Genes: HJ81_RS05440

44. deoxyuridine transport in via proton symport
   Deoxyuridine [extracellular] + H+ [extracellular] → Deoxyuridine [cytoplasm] + H+ [cytoplasm]
   Genes: HJ81_RS01765

45. Ethanolamine transport in via proton symport
   Ethanolamine [extracellular] + H+ [extracellular] → Ethanolamine [cytoplasm] + H+ [cytoplasm]
   Genes: HJ81_RS10975 or HJ81_RS05625

46. ethanesulfonate transport via ABC system
   ATP [cytoplasm] + ethanesulfonate [extracellular] + H2O [cytoplasm] → ADP [cytoplasm] + ethanesulfonate [cytoplasm] + H+ [cytoplasm] + phosphate [cytoplasm]
   Genes: (HJ81_RS16510 or HJ81_RS19200) and HJ81_RS19195 and HJ81_RS19205

47. iron (II) transport via ABC system
   ATP [cytoplasm] + Fe2+ [extracellular] + H2O [cytoplasm] → ADP [cytoplasm] + Fe2+ [cytoplasm] + H+ [cytoplasm] + phosphate [cytoplasm]

48. iron (III) transport via ABC system, EC 3.6.3.30
   ATP [cytoplasm] + Fe3+ [extracellular] + H2O [cytoplasm] → ADP [cytoplasm] + Fe3+ [cytoplasm] + H+ [cytoplasm] + phosphate [cytoplasm]

49. iron III transport
   Fe3+ [extracellular] → Fe3+ [cytoplasm]
   Genes: HJ81_RS16100 and (HJ81_RS16105 or HJ81_RS16110)

50. iron (III) dicitrate transport via ABC system
   ATP [cytoplasm] + 2 Citrate [extracellular] + Fe3+ [extracellular] + H2O [cytoplasm] → ADP [cytoplasm] + 2 Citrate [cytoplasm] + Fe3+ [cytoplasm] + H+ [cytoplasm] + phosphate [cytoplasm]
   Genes: HJ81_RS08005

51. Glycoaldehydye reversible transport
   glycolaldehyde [extracellular] ⇌ glycolaldehyde [cytoplasm]

52. D-glucose transport via ABC system, EC 3.6.3.17
   ATP [cytoplasm] + D-glucose [extracellular] + H2O [cytoplasm] → ADP [cytoplasm] + D-glucose [cytoplasm] + H+ [cytoplasm] + phosphate [cytoplasm]
   Genes: unknown genes and HJ81_RS13365

53. D-glucose transport in via proton symport
   D-glucose [extracellular] + H+ [extracellular] → D-glucose [cytoplasm] + H+ [cytoplasm]
   Genes: HJ81_RS11790 or HJ81_RS18175

54. Glycyl-L-asparagine transport via ABC system
   ATP [cytoplasm] + Glycyl-L-asparagine [extracellular] + H2O [cytoplasm] → ADP [cytoplasm] + Glycyl-L-asparagine [cytoplasm] + H+ [cytoplasm] + phosphate [cytoplasm]
   Genes: HJ81_RS18035 or HJ81_RS20265 or HJ81_RS05165 or HJ81_RS10545

55. Glycyl-L-aspartate transport via ABC system
   ATP [cytoplasm] + Glycyl-L-aspartate [extracellular] + H2O [cytoplasm] → ADP [cytoplasm] + Glycyl-L-aspartate [cytoplasm] + H+ [cytoplasm] + phosphate [cytoplasm]
   Genes: HJ81_RS18035 or HJ81_RS20265 or HJ81_RS10545 or HJ81_RS05165

56. Glycine betaine transport via ABC system
   ATP [cytoplasm] + glycine betaine [extracellular] + H2O [cytoplasm] → ADP [cytoplasm] + glycine betaine [cytoplasm] + H+ [cytoplasm] + phosphate [cytoplasm]
   Genes: HJ81_RS15760 or HJ81_RS21065 or HJ81_RS21075 or HJ81_RS21070 or HJ81_RS21055

57. Gly-Cys ABC transporter
   ATP [cytoplasm] + Gly-Cys [extracellular] + H2O [cytoplasm] → ADP [cytoplasm] + Gly-Cys [cytoplasm] + H+ [cytoplasm] + phosphate [cytoplasm]
   Genes: HJ81_RS18035 or HJ81_RS20265 or HJ81_RS05165 or HJ81_RS10545

58. Glycerol Transport via Channel
   Glycerol [cytoplasm] ⇌ Glycerol [extracellular]
   Genes: HJ81_RS20495

59. Glycyl-L-glutamine transport via ABC system
   ATP [cytoplasm] + Glycyl-L-glutamine [extracellular] + H2O [cytoplasm] → ADP [cytoplasm] + Glycyl-L-glutamine [cytoplasm] + H+ [cytoplasm] + phosphate [cytoplasm]
   Genes: HJ81_RS18035 or HJ81_RS10545 or HJ81_RS05165 or HJ81_RS20265

60. Glycyl-L-glutamate transport via ABC system
   ATP [cytoplasm] + Glycyl-L-glutamate [extracellular] + H2O [cytoplasm] → ADP [cytoplasm] + Glycyl-L-glutamate [cytoplasm] + H+ [cytoplasm] + phosphate [cytoplasm]
   Genes: HJ81_RS18035 or HJ81_RS20265 or HJ81_RS10545 or HJ81_RS05165

61. Transport of Glycylleucine by the Apical Pept1 Amino Acid Transporters
   Glycylleucine [extracellular] + H+ [extracellular] → Glycylleucine [cytoplasm] + H+ [cytoplasm]
   Genes: HJ81_RS18035 or HJ81_RS05165 or HJ81_RS10545 or HJ81_RS20265

62. Glycyl-L-methionine transport via ABC system
   ATP [cytoplasm] + Glycyl-L-methionine [extracellular] + H2O [cytoplasm] → ADP [cytoplasm] + Glycyl-L-methionine [cytoplasm] + H+ [cytoplasm] + phosphate [cytoplasm]
   Genes: HJ81_RS18035 or HJ81_RS10545 or HJ81_RS05165 or HJ81_RS20265

63. Glycyl-L-phenylalanine transport via ABC system
   ATP [cytoplasm] + Glycylphenylalanine [extracellular] + H2O [cytoplasm] → ADP [cytoplasm] + Glycylphenylalanine [cytoplasm] + H+ [cytoplasm] + phosphate [cytoplasm]
   Genes: HJ81_RS18035 or HJ81_RS10545 or HJ81_RS05165 or HJ81_RS20265

64. Glycyl-L-proline transport via ABC system
   ATP [cytoplasm] + Glycylproline [extracellular] + H2O [cytoplasm] → ADP [cytoplasm] + Glycylproline [cytoplasm] + H+ [cytoplasm] + phosphate [cytoplasm]
   Genes: HJ81_RS18035 or HJ81_RS10545 or HJ81_RS05165 or HJ81_RS20265

65. Glycyl-L-tyrosine transport via ABC system
   ATP [cytoplasm] + Glycyl-L-tyrosine [extracellular] + H2O [cytoplasm] → ADP [cytoplasm] + Glycyl-L-tyrosine [cytoplasm] + H+ [cytoplasm] + phosphate [cytoplasm]
   Genes: HJ81_RS18035 or HJ81_RS10545 or HJ81_RS05165 or HJ81_RS20265

66. Glycine Reversible Transport via Proton Symport
   Glycine [extracellular] + H+ [extracellular] ⇌ Glycine [cytoplasm] + H+ [cytoplasm]
   Genes: 1001722.3.3636_7.peg

67. Guanosine Transport in via Proton Symport Reversible
   Guanosine [extracellular] + H+ [extracellular] ⇌ Guanosine [cytoplasm] + H+ [cytoplasm]
   Genes: HJ81_RS01765

68. H2O Transport via Diffusion
   H2O [extracellular] ⇌ H2O [cytoplasm]

69. Heme transport via ABC system, EC 3.6.3.41
   ATP [cytoplasm] + H2O [cytoplasm] + Protoheme [extracellular] → ADP [cytoplasm] + H+ [cytoplasm] + Protoheme [cytoplasm] + phosphate [cytoplasm]

70. hexanesulfonate transport via ABC system
   ATP [cytoplasm] + H2O [cytoplasm] + hexanesulfonate [extracellular] → ADP [cytoplasm] + H+ [cytoplasm] + hexanesulfonate [cytoplasm] + phosphate [cytoplasm]
   Genes: HJ81_RS19195 and (HJ81_RS16510 or HJ81_RS19200) and HJ81_RS19205

71. Mercury (Hg+2) ABC transporter
   ATP [cytoplasm] + H2O [cytoplasm] + Hg2+ [cytoplasm] → ADP [cytoplasm] + H+ [cytoplasm] + Hg2+ [extracellular] + phosphate [cytoplasm]
   Genes: HJ81_RS04825

72. Transport of L-Histidine by Y+ Transporter
   L-histidine [cytoplasm] ⇌ L-histidine [extracellular]
   Genes: 1001722.3.2241_16.peg

73. Hypoxanthine transport irreversible
   Hypoxanthine [extracellular] → Hypoxanthine [cytoplasm]
   Genes: HJ81_RS08190

74. L-isoleucine transport via ABC system
   ATP [cytoplasm] + H2O [cytoplasm] + L-isoleucine [extracellular] → ADP [cytoplasm] + H+ [cytoplasm] + L-isoleucine [cytoplasm] + phosphate [cytoplasm]
   Genes: 1001722.3.2331_24.peg or 1001722.3.2332_25.peg or 1001722.3.2333_26.peg or 1001722.3.2334_23.peg or 1001722.3.2335_22.peg

75. Inosine Transport in via Proton Symport, Reversible
   H+ [extracellular] + Inosine [extracellular] ⇌ H+ [cytoplasm] + Inosine [cytoplasm]
   Genes: HJ81_RS01765

76. isethionate transport via ABC system
   ATP [cytoplasm] + H2O [cytoplasm] + Isethionic acid [extracellular] → ADP [cytoplasm] + H+ [cytoplasm] + Isethionic acid [cytoplasm] + phosphate [cytoplasm]
   Genes: HJ81_RS19205 and (HJ81_RS16510 or HJ81_RS19200) and HJ81_RS19195

77. L-cysteate transport via ABC system
   L-cysteate(1-) [extracellular] + ATP [cytoplasm] + H2O [cytoplasm] → L-cysteate(1-) [cytoplasm] + ADP [cytoplasm] + H+ [cytoplasm] + phosphate [cytoplasm]
   Genes: HJ81_RS19205 and HJ81_RS19195 and (HJ81_RS16510 or HJ81_RS19200)

78. L-leucine transport via ABC system
   ATP [cytoplasm] + H2O [cytoplasm] + L-leucine [extracellular] → ADP [cytoplasm] + H+ [cytoplasm] + L-leucine [cytoplasm] + phosphate [cytoplasm]
   Genes: 1001722.3.2331_24.peg or 1001722.3.2332_25.peg or 1001722.3.2333_26.peg or 1001722.3.2334_23.peg or 1001722.3.2335_22.peg

79. L-lysine transport out via proton antiport reversible
   H+ [extracellular] + L-lysine [cytoplasm] ⇌ H+ [cytoplasm] + L-lysine [extracellular]
   Genes: HJ81_RS02685

80. maltohexaose transport via ABC system
   ATP [cytoplasm] + H2O [cytoplasm] + Maltohexaose [extracellular] → ADP [cytoplasm] + H+ [cytoplasm] + Maltohexaose [cytoplasm] + phosphate [cytoplasm]
   Genes: HJ81_RS15065 or HJ81_RS15060 or HJ81_RS15075

81. Maltotriose transport via ABC system, EC 3.6.3
   ATP [cytoplasm] + H2O [cytoplasm] + maltotriose [extracellular] → ADP [cytoplasm] + H+ [cytoplasm] + maltotriose [cytoplasm] + phosphate [cytoplasm]
   Genes: HJ81_RS15075 and HJ81_RS15060 and unknown gene and HJ81_RS15065

82. maltose transport via ABC system, EC 3.6.3.19
   ATP [cytoplasm] + H2O [cytoplasm] + Maltose [extracellular] → ADP [cytoplasm] + H+ [cytoplasm] + Maltose [cytoplasm] + phosphate [cytoplasm]
   Genes: HJ81_RS15060 or unknown genes and HJ81_RS13365) or (HJ81_RS15065 and unknown gene and HJ81_RS15075)

83. L-methionyl-L-alanine transport via ABC system
   ATP [cytoplasm] + H2O [cytoplasm] + L-methionyl-L-alanine [extracellular] → ADP [cytoplasm] + H+ [cytoplasm] + L-methionyl-L-alanine [cytoplasm] + phosphate [cytoplasm]
   Genes: HJ81_RS18035 or HJ81_RS20265 or HJ81_RS10545 or HJ81_RS05165

84. D-methionine transport via ABC system
   ATP [cytoplasm] + H2O [cytoplasm] + D-Methionine [extracellular] → ADP [cytoplasm] + H+ [cytoplasm] + D-Methionine [cytoplasm] + phosphate [cytoplasm]
   Genes: HJ81_RS10920 and HJ81_RS10910 and unknown gene

85. L-methionine S-oxide transport via ABC system
   ATP [cytoplasm] + H2O [cytoplasm] + L-Methionine Sulfoxide [extracellular] → ADP [cytoplasm] + H+ [cytoplasm] + L-Methionine Sulfoxide [cytoplasm] + phosphate [cytoplasm]
   Genes: unknown gene and HJ81_RS10920 and HJ81_RS10910

86. L-methionine R-oxide transport via ABC system
   ATP [cytoplasm] + H2O [cytoplasm] + L-methionine-R-sulfoxide [extracellular] → ADP [cytoplasm] + H+ [cytoplasm] + L-methionine-R-sulfoxide [cytoplasm] + phosphate [cytoplasm]
   Genes: unknown gene and HJ81_RS10920 and HJ81_RS10910

87. L-methionine transport via ABC system
   ATP [cytoplasm] + H2O [cytoplasm] + L-methionine [extracellular] → ADP [cytoplasm] + H+ [cytoplasm] + L-methionine [cytoplasm] + phosphate [cytoplasm]
   Genes: 1001722.3.2500_24.peg or 1001722.3.2501_23.peg or 1001722.3.2502_25.peg or 1001722.3.3641_23.peg

88. Menaquinone Secretion/ Uptake (Menaquinone 8)
   Menaquinone 8 [cytoplasm] ⇌ Menaquinone 8 [extracellular]

89. manganese transport in via proton symport
   H+ [extracellular] + Mn2+ [extracellular] → H+ [cytoplasm] + Mn2+ [cytoplasm]
   Genes: HJ81_RS01170 or HJ81_RS12240 or HJ81_RS16680 or HJ81_RS11330

90. MOPS transport via ABC system
   ATP [cytoplasm] + H2O [cytoplasm] + 3-(n-Morpholino)Propanesulfonic Acid [extracellular] → ADP [cytoplasm] + H+ [cytoplasm] + 3-(n-Morpholino)Propanesulfonic Acid [cytoplasm] + phosphate [cytoplasm]
   Genes: HJ81_RS19205 and HJ81_RS19195 and (HJ81_RS16510 or HJ81_RS19200)

91. methanesulfonate transport via ABC system (periplasm)
   ATP [cytoplasm] + H2O [cytoplasm] + methanesulfonate [extracellular] → ADP [cytoplasm] + H+ [cytoplasm] + methanesulfonate [cytoplasm] + phosphate [cytoplasm]
   Genes: HJ81_RS19205 and HJ81_RS19195 and (HJ81_RS16510 or HJ81_RS19200)

92. Sodium Proton Antiporter (H:Na Is 1:1)
   H+ [extracellular] + Sodium [cytoplasm] ⇌ H+ [cytoplasm] + Sodium [extracellular]
   Genes: HJ81_RS10040 or HJ81_RS03360 or (unknown gene and HJ81_RS03360)

93. Transport of Ammonium ion, EC 3.2.1.18
   Ammonium [extracellular] ⇌ Ammonium [cytoplasm]

94. nickel transport via ABC system, EC 3.6.3.24
   ATP [cytoplasm] + H2O [cytoplasm] + nickel [extracellular] → ADP [cytoplasm] + H+ [cytoplasm] + nickel [cytoplasm] + phosphate [cytoplasm]
   Genes: HJ81_RS13005

95. NMN permease
   NMN [extracellular] → NMN [cytoplasm]
   Genes: 1001722.3.2883_8.peg

96. nitrate transport in via proton symport
   H+ [extracellular] + Nitrate [extracellular] → H+ [cytoplasm] + Nitrate [cytoplasm]
   Genes: HJ81_RS06990

97. nitrate transport in via nitrite antiport
   Nitrite [cytoplasm] + Nitrate [extracellular] → Nitrite [extracellular] + Nitrate [cytoplasm]
   Genes: 1001722.3.3316_9.peg

98. O2 transport in via diffusion
   O2 [extracellular] → O2 [cytoplasm]

99. Oxalate secretion by diffusion
   oxalate(2-) [cytoplasm] → oxalate(2-) [extracellular]

100. Lead (Pb+2) ABC transporter
   ATP [cytoplasm] + H2O [cytoplasm] + Lead [cytoplasm] → ADP [cytoplasm] + H+ [cytoplasm] + Lead [extracellular] + phosphate [cytoplasm]
   Genes: HJ81_RS04825

101. L-phenylalanine reversible transport via proton symport
   H+ [extracellular] + L-phenylalanine [extracellular] ⇌ H+ [cytoplasm] + L-phenylalanine [cytoplasm]
   Genes: 1001722.3.4666_17.peg

102. pimelate transport via diffusion, reversible
   Pimelate [extracellular] ⇌ Pimelate [cytoplasm]

103. phosphate transport via ABC system, EC 3.6.3.27
   ATP [cytoplasm] + H2O [cytoplasm] + phosphate [extracellular] → ADP [cytoplasm] + H+ [cytoplasm] + 2 phosphate [cytoplasm]
   Genes: HJ81_RS17915 and HJ81_RS17900 and HJ81_RS17910 and HJ81_RS17905

104. Transport of Orthophosphate, EC 3.2.1.18
   H+ [extracellular] + phosphate [extracellular] ⇌ H+ [cytoplasm] + phosphate [cytoplasm]
   Genes: HJ81_RS04995

105. Pantothenate sodium symporter
   Sodium [extracellular] + (R)-Pantothenate [extracellular] → Sodium [cytoplasm] + (R)-Pantothenate [cytoplasm]
   Genes: 1001722.3.4103.peg

106. Diphosphate export via proton symport
   H+ [cytoplasm] + Diphosphate [cytoplasm] → H+ [extracellular] + Diphosphate [extracellular]
   Genes: HJ81_RS04995

107. Transport of Proline via Pat4
   L-proline [extracellular] ⇌ L-proline [cytoplasm]
   Genes: HJ81_RS12410 or HJ81_RS22170

108. L-proline transport via ABC system
   ATP [cytoplasm] + H2O [cytoplasm] + L-proline [extracellular] → ADP [cytoplasm] + H+ [cytoplasm] + phosphate [cytoplasm] + L-proline [cytoplasm]
   Genes: HJ81_RS21065 or HJ81_RS15760 or HJ81_RS21070 or HJ81_RS21075

109. L proline transport in via proton symport
   H+ [extracellular] + L-proline [extracellular] → H+ [cytoplasm] + L-proline [cytoplasm]
   Genes: HJ81_RS12410 or HJ81_RS22170

110. L-serine reversible transport via proton symport
   H+ [extracellular] + L-serine [extracellular] ⇌ H+ [cytoplasm] + L-serine [cytoplasm]
   Genes: HJ81_RS05440

111. spermidine transport via ABC system, EC 3.6.3.31
   ATP [cytoplasm] + H2O [cytoplasm] + Spermidine [extracellular] → ADP [cytoplasm] + H+ [cytoplasm] + phosphate [cytoplasm] + Spermidine [cytoplasm]

112. succinate transport via proton symport
   H+ [extracellular] + Succinate [extracellular] ⇌ H+ [cytoplasm] + Succinate [cytoplasm]

113. sulfoacetate transport via ABC system
   ATP [cytoplasm] + H2O [cytoplasm] + sulfoacetate [extracellular] → ADP [cytoplasm] + H+ [cytoplasm] + phosphate [cytoplasm] + sulfoacetate [cytoplasm]
   Genes: (HJ81_RS19200 or HJ81_RS16510) and HJ81_RS19195 and HJ81_RS19205

114. sulfate transport via ABC system, EC 3.6.3.25
   ATP [cytoplasm] + H2O [cytoplasm] + sulfate [extracellular] → ADP [cytoplasm] + H+ [cytoplasm] + phosphate [cytoplasm] + sulfate [cytoplasm]
   Genes: HJ81_RS13675 and HJ81_RS13680 and (HJ81_RS13670 or HJ81_RS12645) and (HJ81_RS13685 or HJ81_RS02410)

115. taurine transport via ABC system, EC 3.6.3.36
   ATP [cytoplasm] + H2O [cytoplasm] + Taurine [extracellular] → ADP [cytoplasm] + H+ [cytoplasm] + phosphate [cytoplasm] + Taurine [cytoplasm]
   Genes: (HJ81_RS19205 and HJ81_RS19195 and (HJ81_RS16510 or HJ81_RS19200)) or HJ81_RS19010

116. Thymidine Transport in via Proton Symport Reversible
   H+ [extracellular] + Thymidine [extracellular] ⇌ H+ [cytoplasm] + Thymidine [cytoplasm]
   Genes: HJ81_RS01765

117. Thiamine Transport in via Proton Antiport
   H+ [cytoplasm] + Thiamin [extracellular] ⇌ H+ [extracellular] + Thiamin [cytoplasm]
   Genes: HJ81_RS10855 or HJ81_RS18570 or HJ81_RS07790

118. L-tryptophan reversible transport via proton symport
   H+ [extracellular] + L-tryptophan [extracellular] ⇌ H+ [cytoplasm] + L-tryptophan [cytoplasm]
   Genes: 1001722.3.4666_17.peg

119. thiosulfate transport via ABC system, EC 3.6.3.25
   ATP [cytoplasm] + H2O [cytoplasm] + thiosulfate(2-) [extracellular] → ADP [cytoplasm] + H+ [cytoplasm] + phosphate [cytoplasm] + thiosulfate(2-) [cytoplasm]
   Genes: HJ81_RS02410 or HJ81_RS13685 or HJ81_RS12645 or HJ81_RS13670

120. L-tyrosine reversible transport via proton symport
   H+ [extracellular] + L-tyrosine [extracellular] ⇌ H+ [cytoplasm] + L-tyrosine [cytoplasm]
   Genes: 1001722.3.4666_17.peg

121. uracil transport in via proton symport
   H+ [extracellular] + uracil [extracellular] → H+ [cytoplasm] + uracil [cytoplasm]
   Genes: HJ81_RS10855 or HJ81_RS07790 or HJ81_RS18570

122. Uridine Transport in via Proton Symport Reversible
   H+ [extracellular] + Uridine [extracellular] ⇌ H+ [cytoplasm] + Uridine [cytoplasm]
   Genes: HJ81_RS01765

123. L-valine transport via ABC system
   ATP [cytoplasm] + H2O [cytoplasm] + L-valine [extracellular] → ADP [cytoplasm] + H+ [cytoplasm] + phosphate [cytoplasm] + L-valine [cytoplasm]
   Genes: 1001722.3.2331_24.peg or 1001722.3.2332_25.peg or 1001722.3.2333_26.peg or 1001722.3.2334_23.peg or 1001722.3.2335_22.peg

124. xanthine transport in via proton symport
   H+ [extracellular] + Xanthine [extracellular] → H+ [cytoplasm] + Xanthine [cytoplasm]
   Genes: 1001722.3.2632.peg

125. Major Facilitator(MFS) TCDB:2.A.1.14.6
   Chloride [extracellular] ⇌ Chloride [cytoplasm]

126. Copper transport via ABC system, EC 3.6.3.4
   ATP [cytoplasm] + Cu2+ [extracellular] + H2O [cytoplasm] → ADP [cytoplasm] + Cu2+ [cytoplasm] + H+ [cytoplasm] + phosphate [cytoplasm]
   Genes: HJ81_RS04825

127. Copper export via ATPase, EC 3.6.3, 3.6.3.4
   ATP [cytoplasm] + Cu2+ [cytoplasm] + H2O [cytoplasm] → ADP [cytoplasm] + Cu2+ [extracellular] + H+ [cytoplasm] + phosphate [cytoplasm]
   Genes: HJ81_RS04825

128. glucose/mannose:H+ permease
   D-Glutamate [extracellular] + H+ [cytoplasm] + D-Mannose [cytoplasm] ⇌ D-Glutamate [cytoplasm] + H+ [extracellular] + D-Mannose [extracellular]
   Genes: HJ81_RS11790 or HJ81_RS18175

129. D-mannose transport in via proton symport reversible
   H+ [extracellular] + D-Mannose [extracellular] ⇌ H+ [cytoplasm] + D-Mannose [cytoplasm]
   Genes: HJ81_RS18175 or HJ81_RS11790

130. magnesium transport via ABC system, EC 3.6.3.2
   ATP [cytoplasm] + H2O [cytoplasm] + magnesium [extracellular] → ADP [cytoplasm] + H+ [cytoplasm] + magnesium [cytoplasm] + phosphate [cytoplasm]

131. magnesium transport in/out via permease (no H+)
   magnesium [cytoplasm] ⇌ magnesium [extracellular]
   Genes: HJ81_RS15045